Lachnobacterium_bovis_NK4B19_[LacbovNK4B19_FD]-draft (thh32/MiMiC2): N-acetyl-D-galactosamine degradation
Organism: Lachnobacterium bovis NK4B19
3 reactions and 3 genes.

reaction | equation | compartment | EC | gene rule | PMID
rxn01484_c0: N-Acetyl-D-glucosamine-6-phosphate amidohydrolase | H2O + N-Acetyl-D-glucosamine 6-phosphate → Acetate + D-Glucosamine phosphate | cytosol | 3.5.1.25, 3.5.1.80 | scaffold00017_45007_45996 | -
rxn03504_c0: N-Acetyl-D-galactosamine 6-phosphate amidohydrolase | H2O + N-Acetyl-D-galactosamine 6-phosphate ⇌ Acetate + D-Galactosamine 6-phosphate | cytosol | 3.5.1.25, 3.5.1.80 | scaffold00017_45007_45996 | -
rxn02314_c0: ATP:D-tagatose-6-phosphate 1-phosphotransferase | ATP + D-Tagatose 6-phosphate → H+ + ADP + D-Tagatose 1,6-biphosphate | cytosol | 2.7.1.11 | scaffold00004_104682_105689 or scaffold00029_8397_7519 | -

Genes: scaffold00017_45007_45996, scaffold00004_104682_105689, scaffold00029_8397_7519